Pathway: Biosynthesis of secondary metabolites - Brucella abortus BDW (part 2 of 2)
KEGG pathway babb01110
Organism: Brucella abortus BDW (Prokaryotes > Bacteria > Alphaproteobacteria > Brucella)
The steps and any description are KEGG's general ones. This genome's genes are matched to them by orthology.

Further reactions:
Acetyl-CoA <=> Malonyl-CoA. ATP + Acetyl-CoA + HCO3- <=> ADP + Orthophosphate + Malonyl-CoA (R00742, EC 6.4.1.2). Catalysed by acetyl-CoA carboxylase, biotin carboxylase subunit: accC (DK48_1203); acetyl-CoA carboxylase carboxyl transferase subunit alpha: accA (DK48_155); acetyl-CoA carboxylase carboxyl transferase subunit beta: accD (DK48_81); acetyl-CoA carboxylase biotin carboxyl carrier protein: accB (DK48_1202).
Acetaldehyde <=> Acetate. Acetaldehyde + NAD+ + H2O <=> Acetate + NADH + H+ (R00710, EC 1.2.1.3). Catalysed by aldehyde dehydrogenase (NAD+): DK48_1910, aldA (DK48_2148), DK48_2877.
Acetate <=> Acetyl-CoA. ATP + Acetate + CoA <=> AMP + Diphosphate + Acetyl-CoA (R00235, EC 6.2.1.1). Catalysed by acetyl-CoA synthetase: DK48_3050, acs (DK48_359).
Acetaldehyde <=> Acetate. Acetaldehyde + NADP+ + H2O <=> Acetate + NADPH + H+ (R00711, EC 1.2.1.-). Catalysed by aldehyde dehydrogenase: DK48_1911.
Malonyl-CoA <=> Dodecanoyl-[acyl-carrier protein]. Malonyl-CoA + Acetyl-CoA <=> Dodecanoyl-[acyl-carrier protein] (R11671). Catalysed by 3-oxoacyl-[acyl-carrier protein] reductase: fabG (DK48_1635), DK48_2243, DK48_2658, DK48_2878, DK48_3015; enoyl-[acyl-carrier protein] reductase I: DK48_1670, DK48_17; [acyl-carrier-protein] S-malonyltransferase: fabD.
L-Aspartate <=> Oxaloacetate. L-Aspartate + 2-Oxoglutarate <=> Oxaloacetate + L-Glutamate (R00355, EC 2.6.1.1). Catalysed by aspartate aminotransferase: DK48_646.
Oxaloacetate <=> Phosphoenolpyruvate. ATP + Oxaloacetate <=> ADP + Phosphoenolpyruvate + CO2 (R00341, EC 4.1.1.49). Catalysed by phosphoenolpyruvate carboxykinase (ATP): pckA (DK48_95).
Phosphoenolpyruvate + Glycerone <=> Pyruvate + Glycerone phosphate (R01012, EC 2.7.1.121). Catalysed by phosphoenolpyruvate---glycerone phosphotransferase subunit DhaK: DK48_522, DK48_525.
Pyruvate <=> Phosphoenolpyruvate. ATP + Pyruvate <=> ADP + Phosphoenolpyruvate (R00200, EC 2.7.1.40). Catalysed by pyruvate kinase: pyk (DK48_410).
Pyruvate <=> Acetyl-CoA. Pyruvate + CoA + NAD+ <=> Acetyl-CoA + CO2 + NADH + H+ (R00209, EC 1.2.1.104). Catalysed by pyruvate dehydrogenase E1 component subunit alpha: pdhA (DK48_984); pyruvate dehydrogenase E1 component subunit beta: DK48_985; dihydrolipoyl dehydrogenase: lpdA; pyruvate dehydrogenase E2 component (dihydrolipoyllysine-residue acetyltransferase): DK48_2655, DK48_986.
4-Coumarate <=> 4-Hydroxystyrene. 4-Coumarate <=> 4-Hydroxystyrene + CO2 (R02952, EC 4.1.1.102). Catalysed by flavin prenyltransferase: DK48_2940.
L-Tyrosine <=> 3-(4-Hydroxyphenyl)pyruvate. L-Tyrosine + 2-Oxoglutarate <=> 3-(4-Hydroxyphenyl)pyruvate + L-Glutamate (R00734, EC 2.6.1.1, 2.6.1.9). Catalysed by aspartate aminotransferase: DK48_646; histidinol-phosphate aminotransferase: DK48_1457, hisC.
Dimethylallyl diphosphate <=> tRNA containing 6-isopentenyladenosine. Dimethylallyl diphosphate + tRNA adenine <=> Diphosphate + tRNA containing 6-isopentenyladenosine (R01122, EC 2.5.1.75). Catalysed by tRNA dimethylallyltransferase: miaA (DK48_743).
Dimethylallyl diphosphate <=> 1-Hydroxy-2-methyl-2-butenyl 4-diphosphate. Dimethylallyl diphosphate + 2 Oxidized ferredoxin + H2O <=> 1-Hydroxy-2-methyl-2-butenyl 4-diphosphate + 2 Reduced ferredoxin + 2 H+ (R08210, EC 1.17.7.4). Catalysed by 4-hydroxy-3-methylbut-2-en-1-yl diphosphate reductase: ispH.
Menaquinone <=> Menaquinol. Menaquinone + H+ + NADH <=> Menaquinol + NAD+ (R02964, EC 1.6.5.2). Catalysed by NAD(P)H dehydrogenase (quinone): wrbA (DK48_1066).
Isochorismate <=> (2S,3S)-2,3-Dihydro-2,3-dihydroxybenzoate. Isochorismate + H2O <=> (2S,3S)-2,3-Dihydro-2,3-dihydroxybenzoate + Pyruvate (R03037, EC 3.3.2.1). Catalysed by bifunctional isochorismate lyase / aryl carrier protein: entB (DK48_2674).
(2S,3S)-2,3-Dihydro-2,3-dihydroxybenzoate <=> 2,3-Dihydroxybenzoate. (2S,3S)-2,3-Dihydro-2,3-dihydroxybenzoate + NAD+ <=> 2,3-Dihydroxybenzoate + NADH + H+ (R01505, EC 1.3.1.28). Catalysed by 2,3-dihydro-2,3-dihydroxybenzoate dehydrogenase: DK48_2675.
2,3-Dihydroxybenzoate <=> Enterochelin. 6 ATP + 3 2,3-Dihydroxybenzoate + 3 L-Serine <=> Enterochelin + 6 AMP + 6 Diphosphate (R07644, EC 6.3.2.14). Catalysed by bifunctional isochorismate lyase / aryl carrier protein: entB; enterobactin synthetase component D / holo-[acyl-carrier protein] synthase: DK48_2676; 2,3-dihydroxybenzoate---[aryl-carrier protein] ligase: DK48_2673; L-serine---[L-seryl-carrier protein] ligase: DK48_2671.
Phylloquinol <=> Phylloquinone. Phylloquinone + NADH + H+ <=> Phylloquinol + NAD+ (R03816, EC 1.6.5.2). Catalysed by NAD(P)H dehydrogenase (quinone): wrbA.
2-Oxoglutarate <=> Succinyl-CoA. 2-Oxoglutarate + CoA + NAD+ <=> Succinyl-CoA + CO2 + NADH + H+ (R08549, EC 1.2.1.105). Catalysed by 2-oxoglutarate dehydrogenase E1 component: sucA (DK48_253); dihydrolipoyl dehydrogenase: lpdA; 2-oxoglutarate dehydrogenase E2 component (dihydrolipoamide succinyltransferase): sucB (DK48_254).
L-Glutamate <=> 2-Oxoglutarate. 2 L-Glutamate + NADP+ <=> L-Glutamine + 2-Oxoglutarate + NADPH + H+ (R00114, EC 1.4.1.13). Catalysed by glutamate synthase (NADPH) large chain: DK48_2639; glutamate synthase (NADPH) small chain: gltD (DK48_2638).
L-Glutamate <=> L-Glutamyl 5-phosphate. ATP + L-Glutamate <=> ADP + L-Glutamyl 5-phosphate (R00239, EC 2.7.2.11). Catalysed by glutamate 5-kinase: proB (DK48_329).
L-Glutamate <=> N-Acetyl-L-glutamate. Acetyl-CoA + L-Glutamate <=> CoA + N-Acetyl-L-glutamate (R00259, EC 2.3.1.1). Catalysed by glutamate N-acetyltransferase / amino-acid N-acetyltransferase: argJ (DK48_238).
N-Acetyl-L-glutamate <=> N-Acetyl-L-glutamate 5-phosphate. ATP + N-Acetyl-L-glutamate <=> ADP + N-Acetyl-L-glutamate 5-phosphate (R02649, EC 2.7.2.8). Catalysed by acetylglutamate kinase: argB (DK48_2867).
Uroporphyrinogen I <=> Coproporphyrinogen I. Uroporphyrinogen I <=> Coproporphyrinogen I + 4 CO2 (R04972, EC 4.1.1.37). Catalysed by uroporphyrinogen decarboxylase: hemE.
Heme <=> Heme O. Heme + H2O + trans,trans-Farnesyl diphosphate <=> Heme O + Diphosphate (R07411, EC 2.5.1.141). Catalysed by heme o synthase: cyoE (DK48_1625).
Heme O <=> Heme A. Heme O + H2O + 2 Acceptor <=> Heme A + 2 Reduced acceptor (R07412, EC 1.17.99.9). Catalysed by heme a synthase: DK48_1315.
3-Phospho-D-glycerate <=> 3-Phospho-D-glyceroyl phosphate. ATP + 3-Phospho-D-glycerate <=> ADP + 3-Phospho-D-glyceroyl phosphate (R01512, EC 2.7.2.3). Catalysed by phosphoglycerate kinase: DK48_429.
3-Phospho-D-glycerate <=> 3-Phosphonooxypyruvate. 3-Phospho-D-glycerate + NAD+ <=> 3-Phosphonooxypyruvate + NADH + H+ (R01513, EC 1.1.1.95). Catalysed by D-3-phosphoglycerate dehydrogenase / 2-oxoglutarate reductase: DK48_3053, serA (DK48_468).
L-Serine <=> Pyruvate. L-Serine <=> Pyruvate + Ammonia (R00220, EC 4.3.1.17, 4.3.1.19). Catalysed by L-serine dehydratase: DK48_942; threonine dehydratase: ilvA (DK48_1064).
L-Serine <=> O-Phospho-L-serine. O-Phospho-L-serine + H2O <=> L-Serine + Orthophosphate (R00582, EC 3.1.3.3). Catalysed by phosphoserine phosphatase: serB (DK48_742).
O-Phospho-L-serine <=> 3-Phosphonooxypyruvate. O-Phospho-L-serine + 2-Oxoglutarate <=> 3-Phosphonooxypyruvate + L-Glutamate (R04173, EC 2.6.1.52). Catalysed by phosphoserine aminotransferase: DK48_467.
L-Cystathionine <=> L-Homocysteine. L-Cystathionine + H2O <=> L-Homocysteine + Ammonia + Pyruvate (R01286, EC 4.4.1.13). Catalysed by cysteine-S-conjugate beta-lyase: metC (DK48_1359).
L-Homocysteine <=> L-Methionine. 5-Methyltetrahydrofolate + L-Homocysteine <=> Tetrahydrofolate + L-Methionine (R00946, EC 2.1.1.13). Catalysed by 5-methyltetrahydrofolate--homocysteine methyltransferase: metH (DK48_1923).
2-(2'-Methylthio)ethylmalic acid <=> 3-(2'-Methylthio)ethylmalic acid (R08620, EC 4.2.1.170). Catalysed by 3-isopropylmalate/(R)-2-methylmalate dehydratase large subunit: leuC.
2-Oxo-5-methylthiopentanoic acid <=> Homomethionine. 2-Oxo-5-methylthiopentanoic acid + L-Amino acid <=> Homomethionine + 2-Oxo acid (R08622, EC 2.6.1.-). Catalysed by branched-chain amino acid aminotransferase: DK48_2144.
D-Glycerate <=> 2-Phospho-D-glycerate. D-Glycerate + ATP <=> 2-Phospho-D-glycerate + ADP (R08572, EC 2.7.1.165). Catalysed by glycerate 2-kinase: DK48_1726.
2-Phospho-D-glycerate <=> Phosphoenolpyruvate. 2-Phospho-D-glycerate <=> Phosphoenolpyruvate + H2O (R00658, EC 4.2.1.11). Catalysed by enolase 1/2/3: eno (DK48_981).
2-Phospho-D-glycerate <=> 3-Phospho-D-glycerate (R01518, EC 5.4.2.11). Catalysed by 2,3-bisphosphoglycerate-dependent phosphoglycerate mutase: gpm1 (DK48_2842).
Ammonia <=> L-Glutamine. L-Glutamine + H2O <=> L-Glutamate + Ammonia (R00256, EC 3.5.1.2, 6.3.5.5). Catalysed by glutaminase: glsA (DK48_2981); carbamoyl-phosphate synthase large subunit: carB; carbamoyl-phosphate synthase small subunit: carA; phosphoribosylformylglycinamidine synthase subunit PurQ / glutaminase: purQ (DK48_1264).
L-Proline <=> (S)-1-Pyrroline-5-carboxylate. L-Proline + NAD+ <=> (S)-1-Pyrroline-5-carboxylate + NADH + H+ (R01248, EC 1.5.1.2). Catalysed by pyrroline-5-carboxylate reductase: proC (DK48_2248).
L-Proline <=> (S)-1-Pyrroline-5-carboxylate. L-Proline + NADP+ <=> (S)-1-Pyrroline-5-carboxylate + NADPH + H+ (R01251, EC 1.5.1.2). Catalysed by pyrroline-5-carboxylate reductase: proC.
L-Proline <=> (S)-1-Pyrroline-5-carboxylate. L-Proline + Quinone <=> (S)-1-Pyrroline-5-carboxylate + Hydroquinone (R01253, EC 1.5.5.2). Catalysed by RHH-type transcriptional regulator, proline utilization regulon repressor / proline dehydrogenase / delta 1-pyrroline-5-carboxylate dehydrogenase: DK48_2194.
Links D-Glyceraldehyde and D-Glycerate. D-Glyceraldehyde + NAD+ + H2O <=> D-Glycerate + NADH + H+ (R01752, EC 1.2.1.3). Catalysed by aldehyde dehydrogenase (NAD+): DK48_1910, aldA, DK48_2877.
CDP-diacylglycerol <=> Phosphatidylserine. CDP-diacylglycerol + L-Serine <=> CMP + Phosphatidylserine (R01800, EC 2.7.8.8). Catalysed by CDP-diacylglycerol---serine O-phosphatidyltransferase: pssA (DK48_1647).
Phosphatidylserine <=> Phosphatidylethanolamine. Phosphatidylserine <=> Phosphatidylethanolamine + CO2 (R02055, EC 4.1.1.65). Catalysed by phosphatidylserine decarboxylase: DK48_1648.
Phosphatidate <=> CDP-diacylglycerol. CTP + Phosphatidate <=> Diphosphate + CDP-diacylglycerol (R01799, EC 2.7.7.41). Catalysed by phosphatidate cytidylyltransferase: DK48_959.
CDP-diacylglycerol <=> Phosphatidylcholine. CDP-diacylglycerol + Choline <=> CMP + Phosphatidylcholine (R05794, EC 2.7.8.24). Catalysed by phosphatidylcholine synthase: pcs (DK48_3161).
Phosphatidate <=> 1-Acyl-sn-glycerol 3-phosphate. Phosphatidate + CoA <=> 1-Acyl-sn-glycerol 3-phosphate + Acyl-CoA (R02241, EC 2.3.1.51). Catalysed by 1-acyl-sn-glycerol-3-phosphate acyltransferase: DK48_189.
1,2-Diacyl-sn-glycerol <=> Phosphatidate. ATP + 1,2-Diacyl-sn-glycerol <=> ADP + Phosphatidate (R02240, EC 2.7.1.107). Catalysed by diacylglycerol kinase (ATP): DK48_1100.
Phosphatidylethanolamine <=> Phosphatidyl-N-methylethanolamine. S-Adenosyl-L-methionine + Phosphatidylethanolamine <=> S-Adenosyl-L-homocysteine + Phosphatidyl-N-methylethanolamine (R02056, EC 2.1.1.17). Catalysed by phosphatidylethanolamine/phosphatidyl-N-methylethanolamine N-methyltransferase: DK48_58.
Phosphatidyl-N-methylethanolamine <=> Phosphatidyl-N-dimethylethanolamine. S-Adenosyl-L-methionine + Phosphatidyl-N-methylethanolamine <=> S-Adenosyl-L-homocysteine + Phosphatidyl-N-dimethylethanolamine (R03424, EC 2.1.1.71). Catalysed by phosphatidylethanolamine/phosphatidyl-N-methylethanolamine N-methyltransferase: DK48_58.
Phosphatidyl-N-dimethylethanolamine <=> Phosphatidylcholine. S-Adenosyl-L-methionine + Phosphatidyl-N-dimethylethanolamine <=> S-Adenosyl-L-homocysteine + Phosphatidylcholine (R01320, EC 2.1.1.71). Catalysed by phosphatidylethanolamine/phosphatidyl-N-methylethanolamine N-methyltransferase: DK48_58.
ADP <=> ATP. ATP + NDP <=> ADP + Nucleoside triphosphate (R00331, EC 2.7.4.6). Catalysed by nucleoside-diphosphate kinase: DK48_1403.
L-Glutamate 5-semialdehyde <=> L-Glutamyl 5-phosphate. L-Glutamate 5-semialdehyde + Orthophosphate + NADP+ <=> L-Glutamyl 5-phosphate + NADPH + H+ (R03313, EC 1.2.1.41). Catalysed by glutamate-5-semialdehyde dehydrogenase: proA (DK48_330).
N-Acetyl-L-glutamate 5-semialdehyde <=> N-Acetyl-L-glutamate 5-phosphate. N-Acetyl-L-glutamate 5-semialdehyde + Orthophosphate + NADP+ <=> N-Acetyl-L-glutamate 5-phosphate + NADPH + H+ (R03443, EC 1.2.1.38). Catalysed by N-acetyl-gamma-glutamyl-phosphate reductase: argC (DK48_1314).
L-Ornithine <=> Putrescine. L-Ornithine <=> Putrescine + CO2 (R00670, EC 4.1.1.17). Catalysed by ornithine decarboxylase: DK48_2596.
L-Ornithine <=> L-Proline. L-Ornithine <=> L-Proline + Ammonia (R00671, EC 4.3.1.12). Catalysed by ornithine cyclodeaminase: DK48_2362.
sn-Glycerol 3-phosphate <=> Glycerone phosphate. sn-Glycerol 3-phosphate + NAD+ <=> Glycerone phosphate + NADH + H+ (R00842, EC 1.1.1.94). Catalysed by glycerol-3-phosphate dehydrogenase (NAD(P)+): DK48_286.
sn-Glycerol 3-phosphate <=> Glycerone phosphate. sn-Glycerol 3-phosphate + NADP+ <=> Glycerone phosphate + NADPH + H+ (R00844, EC 1.1.1.94). Catalysed by glycerol-3-phosphate dehydrogenase (NAD(P)+): DK48_286.
sn-Glycerol 3-phosphate <=> Glycerone phosphate. sn-Glycerol 3-phosphate + FAD <=> Glycerone phosphate + FADH2 (R00848, EC 1.1.5.3). Catalysed by glycerol-3-phosphate dehydrogenase: DK48_1913.
sn-Glycerol 3-phosphate <=> 1-Acyl-sn-glycerol 3-phosphate. Acyl phosphate + sn-Glycerol 3-phosphate <=> 1-Acyl-sn-glycerol 3-phosphate + Orthophosphate (R12241, EC 2.3.1.275). Catalysed by acyl phosphate:glycerol-3-phosphate acyltransferase: plsY (DK48_3190).
D-Ribulose 5-phosphate <=> D-Xylulose 5-phosphate (R01529, EC 5.1.3.1). Catalysed by ribulose-phosphate 3-epimerase: rpe (DK48_1256).
2-Polyprenyl-6-methoxyphenol <=> 2-Polyprenyl-6-methoxy-1,4-benzoquinone. 2-Polyprenyl-6-methoxyphenol + Oxygen <=> 2-Polyprenyl-6-methoxy-1,4-benzoquinone + H2O (R08773, EC 1.14.13.-). Catalysed by 2-octaprenyl-6-methoxyphenol hydroxylase: DK48_277, DK48_3162.
2-Polyprenyl-6-methoxy-1,4-benzoquinone <=> 2-Polyprenyl-3-methyl-6-methoxy-1,4-benzoquinone. 2-Polyprenyl-6-methoxy-1,4-benzoquinone + S-Adenosyl-L-methionine <=> 2-Polyprenyl-3-methyl-6-methoxy-1,4-benzoquinone + S-Adenosyl-L-homocysteine (R08774). Catalysed by demethylmenaquinone methyltransferase / 2-methoxy-6-polyprenyl-1,4-benzoquinol methylase: DK48_2829.
D-Fructose 1,6-bisphosphate <=> Glycerone phosphate + D-Glyceraldehyde 3-phosphate (R01068, EC 4.1.2.13). Catalysed by fructose-bisphosphate aldolase, class II: fba (DK48_2336).
D-Glyceraldehyde 3-phosphate <=> Glycerone phosphate (R01015, EC 5.3.1.1). Catalysed by triosephosphate isomerase (TIM): tpiA (DK48_976).
D-Glyceraldehyde 3-phosphate <=> 3-Phospho-D-glyceroyl phosphate. D-Glyceraldehyde 3-phosphate + Orthophosphate + NAD+ <=> 3-Phospho-D-glyceroyl phosphate + NADH + H+ (R01061, EC 1.2.1.12). Catalysed by glyceraldehyde 3-phosphate dehydrogenase (phosphorylating): gap (DK48_430).
D-Glyceraldehyde 3-phosphate + D-Fructose 6-phosphate <=> D-Erythrose 4-phosphate + D-Xylulose 5-phosphate. D-Fructose 6-phosphate + D-Glyceraldehyde 3-phosphate <=> D-Erythrose 4-phosphate + D-Xylulose 5-phosphate (R01067, EC 2.2.1.1). Catalysed by transketolase: tkt (DK48_431).
D-Glyceraldehyde 3-phosphate + Sedoheptulose 7-phosphate <=> D-Xylulose 5-phosphate + D-Ribose 5-phosphate. Sedoheptulose 7-phosphate + D-Glyceraldehyde 3-phosphate <=> D-Ribose 5-phosphate + D-Xylulose 5-phosphate (R01641, EC 2.2.1.1). Catalysed by transketolase: tkt.
D-Ribose 5-phosphate <=> 5-Phospho-alpha-D-ribose 1-diphosphate. ATP + D-Ribose 5-phosphate <=> AMP + 5-Phospho-alpha-D-ribose 1-diphosphate (R01049, EC 2.7.6.1). Catalysed by ribose-phosphate pyrophosphokinase: prs (DK48_613).
D-Ribose 5-phosphate <=> D-Ribulose 5-phosphate (R01056, EC 5.3.1.6). Catalysed by ribose 5-phosphate isomerase A: rpiA (DK48_1104).
D-Glyceraldehyde 3-phosphate + Sedoheptulose 7-phosphate <=> D-Erythrose 4-phosphate + D-Fructose 6-phosphate. Sedoheptulose 7-phosphate + D-Glyceraldehyde 3-phosphate <=> D-Erythrose 4-phosphate + D-Fructose 6-phosphate (R08575, EC 2.2.1.2). Catalysed by transaldolase: fsa (DK48_365).
D-Fructose 6-phosphate <=> D-Fructose 1,6-bisphosphate. D-Fructose 1,6-bisphosphate + H2O <=> D-Fructose 6-phosphate + Orthophosphate (R00762, EC 3.1.3.11). Catalysed by fructose-1,6-bisphosphatase I: DK48_2337; fructose-1,6-bisphosphatase II / sedoheptulose-1,7-bisphosphatase: glpX (DK48_852).
2-Oxoadipate <=> Glutaryl-CoA. 2-Oxoadipate + CoA + NAD+ <=> Glutaryl-CoA + CO2 + NADH + H+ (R01933, EC 1.2.1.-). Catalysed by dihydrolipoyl dehydrogenase: lpdA; 2-oxoglutarate dehydrogenase E2 component (dihydrolipoamide succinyltransferase): sucB.
Glutaryl-CoA <=> Crotonoyl-CoA. Glutaryl-CoA + Electron-transferring flavoprotein <=> Crotonoyl-CoA + Reduced electron-transferring flavoprotein + CO2 (R02488, EC 1.3.8.6). Catalysed by glutaryl-CoA dehydrogenase: DK48_1027.
Indole <=> L-Tryptophan. L-Serine + Indole <=> L-Tryptophan + H2O (R00674, EC 4.2.1.20). Catalysed by tryptophan synthase alpha chain: trpA; tryptophan synthase beta chain: trpB.
L-Arginine <=> Urea + L-Ornithine. L-Arginine + H2O <=> L-Ornithine + Urea (R00551, EC 3.5.3.1). Catalysed by arginase: rocF (DK48_2363).
Agmatine <=> Putrescine. Agmatine + H2O <=> Putrescine + Urea (R01157, EC 3.5.3.11). Catalysed by agmatinase: speB (DK48_1313), DK48_225.
Propanoyl-CoA <=> (S)-Methylmalonyl-CoA. ATP + Propanoyl-CoA + HCO3- <=> ADP + Orthophosphate + (S)-Methylmalonyl-CoA (R01859, EC 6.4.1.3). Catalysed by propionyl-CoA carboxylase alpha subunit: pccA (DK48_930); propionyl-CoA carboxylase beta subunit: pccB (DK48_931).
Prephenate <=> 3-(4-Hydroxyphenyl)pyruvate. Prephenate + NAD+ <=> 3-(4-Hydroxyphenyl)pyruvate + CO2 + NADH + H+ (R01728, EC 1.3.1.12). Catalysed by cyclohexadieny/prephenate dehydrogenase: DK48_194.
Isocitrate <=> Oxalosuccinate. Isocitrate + NADP+ <=> Oxalosuccinate + NADPH + H+ (R01899, EC 1.1.1.42). Catalysed by isocitrate dehydrogenase: DK48_921.
Oxalosuccinate <=> 2-Oxoglutarate. Oxalosuccinate <=> 2-Oxoglutarate + CO2 (R00268, EC 1.1.1.42). Catalysed by isocitrate dehydrogenase: DK48_921.
(S)-Malate <=> Fumarate. (S)-Malate <=> Fumarate + H2O (R01082, EC 4.2.1.2). Catalysed by fumarate hydratase, class I: DK48_1155; fumarate hydratase, class II: fumC (DK48_2508).
D-Glucose 1-phosphate <=> alpha-D-Glucose 6-phosphate (R00959, EC 5.4.2.2). Catalysed by phosphoglucomutase: pgm (DK48_2049).
alpha-D-Glucose 6-phosphate <=> beta-D-Glucose 6-phosphate (R02739, EC 5.3.1.9). Catalysed by glucose-6-phosphate isomerase: DK48_1790.
beta-D-Glucose 6-phosphate <=> D-Glucono-1,5-lactone 6-phosphate. beta-D-Glucose 6-phosphate + NADP+ <=> D-Glucono-1,5-lactone 6-phosphate + NADPH + H+ (R02736, EC 1.1.1.363, 1.1.1.49). Catalysed by glucose-6-phosphate 1-dehydrogenase: zwf (DK48_2244).
D-Glucono-1,5-lactone 6-phosphate <=> 6-Phospho-D-gluconate. D-Glucono-1,5-lactone 6-phosphate + H2O <=> 6-Phospho-D-gluconate (R02035, EC 3.1.1.31). Catalysed by 6-phosphogluconolactonase: pgl (DK48_2245).
6-Phospho-D-gluconate <=> D-Ribulose 5-phosphate. 6-Phospho-D-gluconate + NADP+ <=> D-Ribulose 5-phosphate + CO2 + NADPH + H+ (R01528, EC 1.1.1.44). Catalysed by 6-phosphogluconate dehydrogenase: gnd (DK48_2586).
6-Phospho-D-gluconate <=> D-Ribulose 5-phosphate. 6-Phospho-D-gluconate + NAD+ <=> D-Ribulose 5-phosphate + CO2 + NADH + H+ (R10221, EC 1.1.1.343). Catalysed by 6-phosphogluconate dehydrogenase: gnd.
beta-D-Glucose 6-phosphate <=> D-Glucono-1,5-lactone 6-phosphate. beta-D-Glucose 6-phosphate + NAD+ <=> D-Glucono-1,5-lactone 6-phosphate + NADH + H+ (R10907, EC 1.1.1.363). Catalysed by glucose-6-phosphate 1-dehydrogenase: zwf.
alpha-D-Glucose 6-phosphate <=> beta-D-Fructose 6-phosphate (R02740, EC 5.3.1.9). Catalysed by glucose-6-phosphate isomerase: DK48_1790.
alpha-D-Glucose 6-phosphate <=> D-Fructose 6-phosphate (R13199, EC 5.3.1.9). Catalysed by glucose-6-phosphate isomerase: DK48_1790.
D-Glucose 1-phosphate <=> D-Glucose 6-phosphate (R08639, EC 5.4.2.2). Catalysed by phosphoglucomutase: pgm.
D-Glucose 6-phosphate <=> D-Glucose. ATP + D-Glucose <=> ADP + D-Glucose 6-phosphate (R00299, EC 2.7.1.2). Catalysed by glucokinase: glk (DK48_2845).
D-Glucose 6-phosphate <=> D-Fructose 6-phosphate (R00771, EC 5.3.1.9). Catalysed by glucose-6-phosphate isomerase: DK48_1790.
1D-myo-Inositol 3-phosphate <=> myo-Inositol. 1D-myo-Inositol 3-phosphate + H2O <=> myo-Inositol + Orthophosphate (R01187, EC 3.1.3.25). Catalysed by myo-inositol-1(or 4)-monophosphatase: DK48_2190, DK48_2490, suhB (DK48_445).
myo-Inositol <=> 2,4,6/3,5-Pentahydroxycyclohexanone. myo-Inositol + NAD+ <=> 2,4,6/3,5-Pentahydroxycyclohexanone + NADH + H+ (R01183, EC 1.1.1.18). Catalysed by myo-inositol 2-dehydrogenase / D-chiro-inositol 1-dehydrogenase: idhA (DK48_2184).
L-Homoserine <=> O-Succinyl-L-homoserine. Succinyl-CoA + L-Homoserine <=> CoA + O-Succinyl-L-homoserine (R01777, EC 2.3.1.46). Catalysed by homoserine O-succinyltransferase/O-acetyltransferase: metA (DK48_3084).
Succinate <=> Succinyl-CoA. ATP + Succinate + CoA <=> ADP + Orthophosphate + Succinyl-CoA (R00405, EC 6.2.1.5). Catalysed by succinyl-CoA synthetase alpha subunit: sucD (DK48_252); succinyl-CoA synthetase beta subunit: sucC (DK48_251).
Succinate <=> Fumarate. Quinone + Succinate <=> Hydroquinone + Fumarate (R02164, EC 1.3.5.1). Catalysed by succinate dehydrogenase flavoprotein subunit: sdhA (DK48_274); succinate dehydrogenase iron-sulfur subunit: DK48_275; succinate dehydrogenase cytochrome b subunit: sdhC (DK48_272); succinate dehydrogenase membrane anchor subunit: sdhD (DK48_273).
Succinate <=> Succinyl-CoA. Succinyl-CoA + Acetate <=> Acetyl-CoA + Succinate (R10343, EC 2.8.3.18). Catalysed by succinyl-CoA:acetate CoA-transferase: DK48_1058.
L-Threonine <=> Glycine. L-Threonine <=> Glycine + Acetaldehyde (R00751, EC 4.1.2.48). Catalysed by threonine aldolase: psald (DK48_2640).
L-Threonine <=> 2-Oxobutanoate. L-Threonine <=> 2-Oxobutanoate + Ammonia (R00996, EC 4.3.1.19). Catalysed by threonine dehydratase: ilvA.
Penicillin <=> 6-Aminopenicillanate. Penicillin + H2O <=> Carboxylate + 6-Aminopenicillanate (R02170, EC 3.5.1.11). Catalysed by penicillin G amidase: acyII (DK48_2806).
Fe-coproporphyrin III <=> Coproporphyrin III. Fe-coproporphyrin III + 2 H+ <=> Coproporphyrin III + Fe2+ (R11329, EC 4.99.1.9). Catalysed by protoporphyrin/coproporphyrin ferrochelatase: hemH.
Aminofructose 6-phosphate <=> Iminoerythrose 4-phosphate. Aminofructose 6-phosphate + D-Ribose 5-phosphate <=> Iminoerythrose 4-phosphate + Sedoheptulose 7-phosphate (R06590, EC 2.2.1.1). Catalysed by transketolase: tkt.
AMP <=> ADP. ATP + AMP <=> 2 ADP (R00127, EC 2.7.4.3). Catalysed by adenylate kinase: DK48_1375, DK48_909.
IMP <=> 1-(5'-Phosphoribosyl)-5-formamido-4-imidazolecarboxamide. IMP + H2O <=> 1-(5'-Phosphoribosyl)-5-formamido-4-imidazolecarboxamide (R01127, EC 3.5.4.10). Catalysed by phosphoribosylaminoimidazolecarboxamide formyltransferase / IMP cyclohydrolase: purH (DK48_354).
IMP <=> Xanthosine 5'-phosphate. IMP + NAD+ + H2O <=> Xanthosine 5'-phosphate + NADH + H+ (R01130, EC 1.1.1.205). Catalysed by IMP dehydrogenase: guaB (DK48_2990).
Xanthosine 5'-phosphate <=> Xanthine. Xanthosine 5'-phosphate + Diphosphate <=> Xanthine + 5-Phospho-alpha-D-ribose 1-diphosphate (R02142, EC 2.4.2.22, 2.4.2.8). Catalysed by hypoxanthine phosphoribosyltransferase: hpt (DK48_198); xanthine phosphoribosyltransferase: DK48_1069.
Xanthosine 5'-phosphate <=> Xanthosine. Xanthosine 5'-phosphate + H2O <=> Xanthosine + Orthophosphate (R02719, EC 3.1.3.5). Catalysed by 5'/3'-nucleotidase: surE (DK48_1222).
L-Asparagine <=> L-Aspartate. L-Asparagine + H2O <=> L-Aspartate + Ammonia (R00485, EC 3.5.1.1). Catalysed by L-asparaginase: DK48_220, DK48_222.
Sulfate <=> Adenylyl sulfate. ATP + Sulfate <=> Diphosphate + Adenylyl sulfate (R00529, EC 2.7.7.4). Catalysed by bifunctional enzyme CysN/CysC: cysC (DK48_1919); sulfate adenylyltransferase subunit 2: cysD (DK48_1920).
Ethanol <=> Acetaldehyde. Ethanol + NAD+ <=> Acetaldehyde + NADH + H+ (R00754, EC 1.1.1.1). Catalysed by alcohol dehydrogenase: DK48_2204; S-(hydroxymethyl)glutathione dehydrogenase / alcohol dehydrogenase: DK48_1979; alcohol dehydrogenase, propanol-preferring: DK48_1051, DK48_1909.
5-Phosphoribosylamine <=> 5-Phospho-alpha-D-ribose 1-diphosphate. 5-Phosphoribosylamine + Diphosphate + L-Glutamate <=> L-Glutamine + 5-Phospho-alpha-D-ribose 1-diphosphate + H2O (R01072, EC 2.4.2.14). Catalysed by amidophosphoribosyltransferase: purF (DK48_1645).
L-Leucine <=> 4-Methyl-2-oxopentanoate. L-Leucine + 2-Oxoglutarate <=> 4-Methyl-2-oxopentanoate + L-Glutamate (R01090, EC 2.6.1.42). Catalysed by branched-chain amino acid aminotransferase: DK48_2144.
Butanoyl-CoA <=> Crotonoyl-CoA. Butanoyl-CoA + FAD <=> FADH2 + Crotonoyl-CoA (R01175, EC 1.3.8.1, 1.3.8.7). Catalysed by butyryl-CoA dehydrogenase: DK48_3047; acyl-CoA dehydrogenase: DK48_2264.
alpha-D-Glucose <=> beta-D-Glucose (R01602, EC 5.1.3.3). Catalysed by aldose 1-epimerase: galm (DK48_1248).
beta-D-Glucose <=> beta-D-Glucose 6-phosphate. ATP + beta-D-Glucose <=> ADP + beta-D-Glucose 6-phosphate (R01600, EC 2.7.1.2). Catalysed by glucokinase: glk.
Apo-[acyl-carrier protein] <=> Acyl-carrier protein. CoA + Apo-[acyl-carrier protein] <=> Adenosine 3',5'-bisphosphate + Acyl-carrier protein (R01625, EC 2.7.8.7). Catalysed by holo-[acyl-carrier protein] synthase: acpS (DK48_1437); enterobactin synthetase component D / holo-[acyl-carrier protein] synthase: DK48_2676.
alpha-D-Glucose <=> alpha-D-Glucose 6-phosphate. ATP + alpha-D-Glucose <=> ADP + alpha-D-Glucose 6-phosphate (R01786, EC 2.7.1.2). Catalysed by glucokinase: glk.
(S)-3-Hydroxybutanoyl-CoA <=> Acetoacetyl-CoA. (S)-3-Hydroxybutanoyl-CoA + NAD+ <=> Acetoacetyl-CoA + NADH + H+ (R01975, EC 1.1.1.35). Catalysed by 3-hydroxyacyl-CoA dehydrogenase / enoyl-CoA hydratase / 3-hydroxybutyryl-CoA epimerase: DK48_2260.
N-Acetylornithine <=> N-Acetyl-L-glutamate 5-semialdehyde. N-Acetylornithine + 2-Oxoglutarate <=> N-Acetyl-L-glutamate 5-semialdehyde + L-Glutamate (R02283, EC 2.6.1.11). Catalysed by acetylornithine/N-succinyldiaminopimelate aminotransferase: argD (DK48_1776).
(S)-3-Hydroxybutanoyl-CoA <=> Crotonoyl-CoA. (S)-3-Hydroxybutanoyl-CoA <=> Crotonoyl-CoA + H2O (R03026, EC 4.2.1.150, 4.2.1.17). Catalysed by enoyl-CoA hydratase: DK48_2808, DK48_4; short-chain-enoyl-CoA hydratase: DK48_140; 3-hydroxyacyl-CoA dehydrogenase / enoyl-CoA hydratase / 3-hydroxybutyryl-CoA epimerase: DK48_2260.
(S)-2-Methylbutanoyl-CoA <=> 2-Methylbut-2-enoyl-CoA. (S)-2-Methylbutanoyl-CoA + Acceptor <=> 2-Methylbut-2-enoyl-CoA + Reduced acceptor (R03172, EC 1.3.8.1, 1.3.8.7). Catalysed by butyryl-CoA dehydrogenase: DK48_3047; acyl-CoA dehydrogenase: DK48_2264.
Links (S)-2-Methylbutanoyl-CoA and CoA. (S)-2-Methylbutanoyl-CoA + Enzyme N6-(dihydrolipoyl)lysine <=> CoA + [Dihydrolipoyllysine-residue (2-methylpropanoyl)transferase] S-(2-methylbutanoyl)dihydrolipoyllysine (R03174, EC 2.3.1.168). Catalysed by 2-oxoisovalerate dehydrogenase E2 component (dihydrolipoyl transacylase): bkdB (DK48_3117).
5-Phosphoribosylamine <=> 5'-Phosphoribosylglycinamide. ATP + 5-Phosphoribosylamine + Glycine <=> ADP + Orthophosphate + 5'-Phosphoribosylglycinamide (R04144, EC 6.3.4.13). Catalysed by phosphoribosylamine---glycine ligase: purD (DK48_1675).
5'-Phosphoribosylglycinamide <=> 5'-Phosphoribosyl-N-formylglycinamide. 10-Formyltetrahydrofolate + 5'-Phosphoribosylglycinamide <=> Tetrahydrofolate + 5'-Phosphoribosyl-N-formylglycinamide (R04325, EC 2.1.2.2). Catalysed by phosphoribosylglycinamide formyltransferase 1: purN (DK48_1388).
5'-Phosphoribosyl-N-formylglycinamide <=> 2-(Formamido)-N1-(5'-phosphoribosyl)acetamidine. ATP + 5'-Phosphoribosyl-N-formylglycinamide + L-Glutamine + H2O <=> ADP + Orthophosphate + 2-(Formamido)-N1-(5'-phosphoribosyl)acetamidine + L-Glutamate (R04463, EC 6.3.5.3). Catalysed by phosphoribosylformylglycinamidine synthase subunit PurS: purS (DK48_1263); phosphoribosylformylglycinamidine synthase subunit PurQ / glutaminase: purQ; phosphoribosylformylglycinamidine synthase subunit PurL: purL (DK48_1267).
2-(Formamido)-N1-(5'-phosphoribosyl)acetamidine <=> Aminoimidazole ribotide. ATP + 2-(Formamido)-N1-(5'-phosphoribosyl)acetamidine <=> ADP + Orthophosphate + Aminoimidazole ribotide (R04208, EC 6.3.3.1). Catalysed by phosphoribosylformylglycinamidine cyclo-ligase: purM (DK48_1387).
Aminoimidazole ribotide <=> 5-Carboxyamino-1-(5-phospho-D-ribosyl)imidazole. ATP + Aminoimidazole ribotide + HCO3- <=> ADP + Orthophosphate + 5-Carboxyamino-1-(5-phospho-D-ribosyl)imidazole (R07404, EC 6.3.4.18). Catalysed by 5-(carboxyamino)imidazole ribonucleotide synthase: purK (DK48_413).
5-Carboxyamino-1-(5-phospho-D-ribosyl)imidazole <=> 1-(5-Phospho-D-ribosyl)-5-amino-4-imidazolecarboxylate (R07405, EC 5.4.99.18). Catalysed by 5-(carboxyamino)imidazole ribonucleotide mutase: purE (DK48_414).
1-(5-Phospho-D-ribosyl)-5-amino-4-imidazolecarboxylate <=> 1-(5'-Phosphoribosyl)-5-amino-4-(N-succinocarboxamide)-imidazole. ATP + 1-(5-Phospho-D-ribosyl)-5-amino-4-imidazolecarboxylate + L-Aspartate <=> ADP + Orthophosphate + 1-(5'-Phosphoribosyl)-5-amino-4-(N-succinocarboxamide)-imidazole (R04591, EC 6.3.2.6). Catalysed by phosphoribosylaminoimidazole-succinocarboxamide synthase: purC (DK48_1262).
1-(5'-Phosphoribosyl)-5-amino-4-(N-succinocarboxamide)-imidazole <=> 1-(5'-Phosphoribosyl)-5-amino-4-imidazolecarboxamide. 1-(5'-Phosphoribosyl)-5-amino-4-(N-succinocarboxamide)-imidazole <=> Fumarate + 1-(5'-Phosphoribosyl)-5-amino-4-imidazolecarboxamide (R04559, EC 4.3.2.2). Catalysed by adenylosuccinate lyase: purB (DK48_1257).
1-(5'-Phosphoribosyl)-5-amino-4-imidazolecarboxamide <=> 1-(5'-Phosphoribosyl)-5-formamido-4-imidazolecarboxamide. 10-Formyltetrahydrofolate + 1-(5'-Phosphoribosyl)-5-amino-4-imidazolecarboxamide <=> Tetrahydrofolate + 1-(5'-Phosphoribosyl)-5-formamido-4-imidazolecarboxamide (R04560, EC 2.1.2.3). Catalysed by phosphoribosylaminoimidazolecarboxamide formyltransferase / IMP cyclohydrolase: purH.
(2S,3S)-3-Hydroxy-2-methylbutanoyl-CoA <=> 2-Methylacetoacetyl-CoA. (2S,3S)-3-Hydroxy-2-methylbutanoyl-CoA + NAD+ <=> 2-Methylacetoacetyl-CoA + NADH + H+ (R04203, EC 1.1.1.35). Catalysed by 3-hydroxyacyl-CoA dehydrogenase / enoyl-CoA hydratase / 3-hydroxybutyryl-CoA epimerase: DK48_2260.
(2S,3S)-3-Hydroxy-2-methylbutanoyl-CoA <=> 2-Methylbut-2-enoyl-CoA. (2S,3S)-3-Hydroxy-2-methylbutanoyl-CoA <=> 2-Methylbut-2-enoyl-CoA + H2O (R04204, EC 4.2.1.17). Catalysed by enoyl-CoA hydratase: DK48_2808, DK48_4; 3-hydroxyacyl-CoA dehydrogenase / enoyl-CoA hydratase / 3-hydroxybutyryl-CoA epimerase: DK48_2260.
2-Octaprenyl-6-methoxy-1,4-benzoquinone <=> 2-Octaprenyl-3-methyl-6-methoxy-1,4-benzoquinone. 2-Octaprenyl-6-methoxy-1,4-benzoquinone + S-Adenosyl-L-methionine <=> 2-Octaprenyl-3-methyl-6-methoxy-1,4-benzoquinone + S-Adenosyl-L-homocysteine (R04990). Catalysed by demethylmenaquinone methyltransferase / 2-methoxy-6-polyprenyl-1,4-benzoquinol methylase: DK48_2829.
2-Octaprenyl-3-methyl-5-hydroxy-6-methoxy-1,4-benzoquinone <=> Ubiquinone-8. 2-Octaprenyl-3-methyl-5-hydroxy-6-methoxy-1,4-benzoquinone + S-Adenosyl-L-methionine <=> Ubiquinone-8 + S-Adenosyl-L-homocysteine (R05614, EC 2.1.1.64). Catalysed by 2-polyprenyl-6-hydroxyphenyl methylase / 3-demethylubiquinone-9 3-methyltransferase: ubiG.
UDP-glucose <=> D-Glucose 1-phosphate. UTP + D-Glucose 1-phosphate <=> Diphosphate + UDP-glucose (R00289, EC 2.7.7.9). Catalysed by UTP--glucose-1-phosphate uridylyltransferase: galU (DK48_2622).
D-Fructose <=> D-Fructose 6-phosphate. ATP + D-Fructose <=> ADP + D-Fructose 6-phosphate (R00760, EC 2.7.1.4). Catalysed by fructokinase: DK48_1993.
(S)-3-Methyl-2-oxopentanoic acid + Enzyme N6-(lipoyl)lysine <=> [Dihydrolipoyllysine-residue (2-methylpropanoyl)transferase] S-(2-methylbutanoyl)dihydrolipoyllysine + CO2 (R04225, EC 1.2.4.4). Catalysed by 2-oxoisovalerate dehydrogenase E1 component subunit alpha: bkdA1 (DK48_3115); 2-oxoisovalerate dehydrogenase E1 component subunit beta: bkdA2 (DK48_3116); 2-oxoisovalerate dehydrogenase E1 component: DK48_2656, DK48_2811.
Prephytoene diphosphate <=> all-trans-Phytoene + Diphosphate (R07270, EC 2.5.1.32). Catalysed by 15-cis-phytoene synthase: DK48_1215.
Enzyme N6-(dihydrolipoyl)lysine + NAD+ <=> Enzyme N6-(lipoyl)lysine + NADH + H+ (R07618, EC 1.8.1.4). Catalysed by dihydrolipoyl dehydrogenase: lpdA.

Other genes on the map:
hss (DK48_2615): homospermidine synthase [K00808; EC 2.5.1.44]
ppdK (DK48_1595): pyruvate, phosphate dikinase [K01006; EC 2.7.9.1]
plsX (DK48_1326): fatty acid/phospholipid synthesis protein PlsX [K03621; EC 2.3.1.274]
DK48_2937: SCP-2 sterol transfer family protein [K24843]

Modules complete in this genome:
Valine/isoleucine biosynthesis, pyruvate => valine / 2-oxobutanoate => isoleucine (M00019)
Cysteine biosynthesis, serine => cysteine (M00021)
Shikimate pathway, phosphoenolpyruvate + erythrose-4P => chorismate (M00022)
Tryptophan biosynthesis, chorismate => tryptophan (M00023)
Histidine biosynthesis, PRPP => histidine (M00026)
Glyoxylate cycle (M00012)
Threonine biosynthesis, aspartate => homoserine => threonine (M00018)
Leucine biosynthesis, 2-oxoisovalerate => 2-oxoisocaproate (M00432)
